One subsystem of Path2Models BMID000000141066, a genome-scale metabolic model of Rickettsia felis (strain ATCC VR-1525 / URRWXCal2): 3 reactions and 3 genes.
The model assigns no subsystems; reactions are grouped by the KEGG pathway of their KEGG reaction, so a group may be only a fragment of its pathway. Arrows are two-way because the pipeline did not curate directions.

1. Hydrogen selenide:NADP+ oxidoreductase, EC 1.8.1.2, 1.8.1.9
   2 H(+) + 3 H2O + 3 NADP(+) + hydrogen selenide ⇌ 5 H(+) + selenous acid + 3 NADPH  (intracellular)
   Genes: RF_0681 or RF_0700

2. Selenomethionine:tRNAMet ligase (AMP-forming), EC 6.1.1.10
   diphosphate(3-) + AMP + Sem-tRNA(Met) ⇌ L-selenomethionine + ATP + tRNA(Met)  (intracellular)
   Genes: RF_0235

3. methaneselenol:NADP+ oxidoreductase, EC 1.8.1.9
   2 H2O + 2 NADP(+) + methylselenol ⇌ 2 H(+) + Methylselenic acid + 2 NADPH  (intracellular)
   Genes: RF_0681 or RF_0700

Genes: RF_0681, RF_0700, RF_0235

Subsystem: Selenocompound metabolism